28128.0 (lanl/friendlyNets): genome-scale metabolic model of Prevotella corporis
File 28128.0.xml in the GitHub repository lanl/friendlyNets.

The model has 876 reactions, 869 metabolites and 477 genes. Metabolites by compartment: cytosol 803, extracellular space 66.
The model file names no subsystems; reactions are grouped by the subsystem or pathway that their identifiers have in BiGG, VMH, KEGG or MetaCyc, so a group may be only a fragment of its pathway.

Subsystems (reactions, genes):
- Reactions with no subsystem: 192, 156
- Transport: 78, 41
- Exchange and demand reactions: 69, 0
- Purine metabolism: 59, 40
- Pyrimidine metabolism: 55, 31
- Fatty acid biosynthesis: 36, 11
- Glycine, serine and threonine metabolism: 21, 21
- Lipopolysaccharide biosynthesis: 18, 13
- Nicotinate and nicotinamide metabolism: 16, 17
- Porphyrin and chlorophyll metabolism: 16, 4
- Folate biosynthesis: 14, 11
- Terpenoid backbone biosynthesis: 14, 6
- Phenylalanine, tyrosine and tryptophan biosynthesis: 14, 10
- Glycolysis / Gluconeogenesis: 12, 12
- Cysteine and methionine metabolism: 12, 6
- Ubiquinone and other terpenoid-quinone biosynthesis: 12, 7
- Alanine, aspartate and glutamate metabolism: 11, 12
- Arginine and proline metabolism: 10, 8
- One carbon pool by folate: 10, 7
- Pantothenate and CoA biosynthesis: 9, 5
- Riboflavin metabolism: 9, 5
- Thiamine metabolism: 9, 9
- Lysine biosynthesis: 9, 7
- biotin biosynthesis I: 9, 4
- Starch and sucrose metabolism: 8, 10
- Fatty Acid Degradation: 8, 1
- Amino sugar and nucleotide sugar metabolism: 8, 5
- Peptidoglycan biosynthesis: 6, 5
- Fructose and mannose metabolism: 6, 7
- Pentose phosphate pathway: 6, 5
- Streptomycin biosynthesis: 5, 6
- Citrate cycle (TCA cycle): 5, 13
- Biotin metabolism: 5, 1
- superpathway of chorismate metabolism: 4, 3
- Methane metabolism: 4, 3
- Histidine metabolism: 4, 4
- Glycerophospholipid metabolism: 4, 2
- Propanoate metabolism: 4, 4
- Phenylalanine metabolism: 3, 3
- Vitamin B6 metabolism: 3, 4
- Valine, leucine and isoleucine degradation: 3, 1
- Galactose metabolism: 3, 4
- Nitrogen metabolism: 3, 2
- D-Glutamine and D-glutamate metabolism: 3, 3
- Glutathione metabolism: 3, 4
- ubiquinol-8 biosynthesis (eukaryotic): 3, 0
- glycine biosynthesis II: 3, 0
- L-methionine biosynthesis I: 3, 0
- Pentose and glucuronate interconversions: 2, 2
- Taurine and hypotaurine metabolism: 2, 2
- Carbon fixation in photosynthetic organisms: 2, 2
- Aminobenzoate degradation: 2, 2
- Glyoxylate and dicarboxylate metabolism: 2, 6
- C5-Branched dibasic acid metabolism: 2, 3
- D-Alanine metabolism: 2, 2
- Pyruvate metabolism: 2, 2
- beta-Alanine metabolism: 2, 2
- long-chain fatty acid activation: 2, 2
- Glycerolipid metabolism: 2, 1
- Tryptophan metabolism: 2, 1
- Lipid A-core biosynthesis (E. coli K-12): 2, 0
- S-adenosyl-L-methionine cycle I: 1, 1
- superpathway of (Kdo)2-lipid A biosynthesis: 1, 1
- L-lysine biosynthesis I: 1, 1
- ATP biosynthesis: 1, 8
- Tyrosine metabolism: 1, 1
- Butanoate metabolism: 1, 2
- vancomycin resistance I: 1, 1
- Sulfur metabolism: 1, 3
- enterobacterial common antigen biosynthesis: 1, 1
- aerobic respiration I (cytochrome c): 1, 3
- Styrene degradation: 1, 1
- 9-decynoate biosynthesis: 1, 1
- sedoheptulose bisphosphate bypass: 1, 1
- Sphingolipid metabolism: 1, 1
- thiamine diphosphate biosynthesis I (E. coli): 1, 1
- thiazole biosynthesis II (aerobic bacteria): 1, 2
- pyruvate fermentation to acetate and lactate I: 1, 1
- methylerythritol phosphate pathway I: 1, 1
- glycogen degradation I: 1, 1
- Lysine degradation: 1, 0
- Valine, leucine and isoleucine biosynthesis: 1, 0
- L-lysine degradation VII: 1, 0
- glycine betaine biosynthesis IV (from glycine): 1, 0
- choline-O-sulfate degradation: 1, 0
- rubber biosynthesis: 1, 0
- pyridoxal 5'-phosphate biosynthesis II: 1, 0
- superpathway of fatty acid biosynthesis II (plant): 1, 0
- fatty acid elongation -- saturated: 1, 0
- palmitate biosynthesis I (animals and fungi): 1, 0

Biomass reaction biomass: 0.00280616 Heme + 0.00280616 Siroheme + 0.0311453 Phosphatidylglycerol dioctadecanoyl + 0.00280616 Sulfate + 0.00280616 Mn2+ + 0.00280616 Co2+ + 0.0250106 core oligosaccharide lipid A + 0.00280616 2-Demethylmenaquinone 8 + 0.00280616 5-Methyltetrahydrofolate + 0.0311453 Stearoylcardiolipin (B. subtilis) + 0.0472019 L-Tryptophan + 0.00280616 Calomide + 0.00280616 Tetrahydrofolate + 0.00280616 Ubiquinone-8 + 0.00280616 Fe2+ + 0.0250106 Peptidoglycan polymer (n subunits) + 0.00280616 Menaquinone 8 + 0.00280616 Riboflavin + 0.00280616 NAD + 40.1102 ATP + 0.219088 L-Glutamate + 0.0908319 UTP + 0.00280616 FMN + 0.00280616 Spermidine + 0.00280616 CoA + 0.0311453 phosphatidylethanolamine dioctadecanoyl + 0.427934 L-Alanine + DNA replication + 0.00280616 Zn2+ + 0.211073 L-Threonine + 0.00280616 10-Formyltetrahydrofolate + 0.00280616 Pyridoxal phosphate + 0.00280616 BIOT + 0.00280616 ACP + 0.246697 L-Arginine + 0.00280616 S-Adenosyl-L-methionine + 0.0157642 TTP + Protein biosynthesis + 0.135407 GTP + 0.375389 L-Leucine + 0.00280616 GSH + 0.00280616 Cu2+ + 0.200831 L-Aspartate + 0.184355 L-Proline + 0.0841036 CTP + 0.241799 L-Isoleucine + 0.219088 L-Glutamine + 0.00280616 NADP + 0.00280616 Ca2+ + 0.50987 Glycine + 0.154519 L-Phenylalanine + RNA transcription + 0.00280616 Putrescine + 0.0162769 dCTP + 0.200831 L-Asparagine + 0.127801 L-Methionine + 0.00280616 UDP-N-acetylglucosamine + 0.0157642 dATP + 0.00280616 Cl- + 0.352233 L-Valine + 0.0250106 Bactoprenyl diphosphate + 0.120677 L-Tyrosine + 0.0162769 dGTP + 0.00280616 fe3 + 0.0761465 L-Cysteine + 0.00280616 TPP + 0.0792636 L-Histidine + 35.5403 H2O + 0.00280616 FAD + 0.179456 L-Serine + 0.00280616 K+ + 0.285438 L-Lysine + 0.00280616 Mg => 0.00280616 apo-ACP + Biomass + 0.00280616 Dimethylbenzimidazole + 40 ADP + 40 H+ + 0.4846 PPi + 39.9972 Phosphate + 0.0250106 Peptidoglycan polymer (n-1 subunits) + 0.00280616 Cobinamide